A KEGG organism pathway
Organism: Staphylococcus aureus subsp. aureus VC40 (Prokaryotes > Bacteria > Bacilli > Staphylococcus)
Genes are placed on KEGG's reference pathway by orthology. The organism may not use every step.

Reactions
  Xylitol <=> D-Xylulose. Xylitol + NAD+ <=> D-Xylulose + NADH + H+ (R01896, EC 1.1.1.14). Catalysed by L-iditol 2-dehydrogenase: SAVC_00980, SAVC_00990.
  D-Glucose 1-phosphate => UDP-glucose. UTP + D-Glucose 1-phosphate <=> Diphosphate + UDP-glucose (R00289, EC 2.7.7.9). Catalysed by UTP--glucose-1-phosphate uridylyltransferase: SAVC_11370.
  D-Ribulose 5-phosphate <=> D-Xylulose 5-phosphate (R01529, EC 5.1.3.1). Catalysed by ribulose-phosphate 3-epimerase: SAVC_05275.
  D-Ribitol 5-phosphate <=> D-Ribulose 5-phosphate. D-Ribitol 5-phosphate + NADP+ <=> D-Ribulose 5-phosphate + NADPH + H+ (R01525, EC 1.1.1.405). Catalysed by ribitol-5-phosphate 2-dehydrogenase (NADP+): SAVC_01000, SAVC_01020.
  D-Ribulose <=> D-Ribulose 5-phosphate. ATP + D-Ribulose <=> ADP + D-Ribulose 5-phosphate (R01526, EC 2.7.1.16). Catalysed by L-ribulokinase: SAVC_02350.
  L-Ribulose <=> L-Ribulose 5-phosphate. ATP + L-Ribulose <=> ADP + L-Ribulose 5-phosphate (R02439, EC 2.7.1.16). Catalysed by L-ribulokinase: SAVC_02350.
  D-Ribitol 5-phosphate <=> CDP-ribitol. CTP + D-Ribitol 5-phosphate <=> Diphosphate + CDP-ribitol (R02921, EC 2.7.7.40). Catalysed by D-ribitol-5-phosphate cytidylyltransferase: SAVC_00995, ispD (SAVC_01015).

Name of this pathway: Pentose and glucuronate interconversions - Staphylococcus aureus subsp. aureus VC40
KEGG pathway suv00040
Class: Metabolism > Carbohydrate metabolism
